AGORA2 Escherichia coli DEC5C: Cholesterol metabolism
Organism: Escherichia coli DEC5C
5 reactions and 5 genes.

- Dimethylallyl diphosphate + Isopentenyl diphosphate -> Geranyl diphosphate + Diphosphate in the cytosol. Dimethylallyltranstransferase (EC 2.5.1.1), encoded by BC01_RS20005 and (BC01_RS03100 or WP_000347215.1) and unknown genes.
- Geranyl diphosphate + Isopentenyl diphosphate -> Farnesyl diphosphate + Diphosphate in the cytosol. Geranyltranstransferase (EC 2.5.1.10), encoded by (BC01_RS20005 and (BC01_RS03100 or WP_000347215.1) and unknown genes or (BC01_RS03100 or WP_000347215.1).
- Farnesyl diphosphate + Isopentenyl diphosphate -> 2-trans,6-trans,10-trans-geranylgeranyl diphosphate(3-) + Diphosphate in the cytosol. Farnesyltranstransferase (EC 2.5.1.29), encoded by BC01_RS20005.
- Farnesyl diphosphate + Isopentenyl diphosphate -> Diphosphate + trans,trans,cis-Geranylgeranyl diphosphate in the cytosol. Farnesyltranstransferase (Trans, Trans, Cis-Geranylgeranyl Diphosphate-Generating) (EC 2.5.1.-), encoded by BC01_RS01335.
- H+ + NADH + O2 + squalene -> (S)-2,3-epoxysqualene + H2O + NAD+ in the cytosol. Squalene epoxidase (nad[c]), encoded by WP_000649829.1.

Genes: BC01_RS20005, BC01_RS03100, WP_000347215.1, BC01_RS01335, WP_000649829.1